Glycolysis / Gluconeogenesis in Staphylococcus sp. SM3655
Subsystem of 2807625.3 (emmamglass/PATHGENN), a genome-scale metabolic model of Staphylococcus sp. SM3655. It holds 31 reactions and 55 genes.
The model file names no subsystems; reactions are grouped by the subsystem or pathway that their identifiers have in BiGG, VMH, KEGG or MetaCyc, so a group may be only a fragment of its pathway.
Identifiers like ene:ENT_01630 are KEGG genes, often of other species, which seem to stand in for this genome's matching genes.

- Ethanol + NAD <=> NADH + H+ + Acetaldehyde in the cytosol. ALCOHOL-DEHYDROG-RXN (EC 1.1.1.1, 1.1.1.71), encoded by ene:ENT_01630 or sah:SaurJH1_0643 or reh:H16_B1699 or sau:SA0143.
- H2O + NAD + Acetaldehyde <=> NADH + Acetate + 2 H+ in the cytosol. Aldehyde Dehydrogenase, Putative (Aldh) (EC 1.2.1.3, 1.2.1.5), encoded by sam:MW1861 or sam:MW2046 or sau:SA0162.
- ATP + CoA + Acetate => Acetyl-CoA + PPi + AMP + H+ in the cytosol. Acetyl-Coa Synthetase (EC 6.2.1.1), encoded by sar:SAR1811 or sau:SA2402 or lok:Loa_02491.
- CoA + Pyruvate + 2 Oxidizedferredoxin <=> CO2 + Acetyl-CoA + H+ + 2 Reducedferredoxin in the cytosol. pyruvate synthase (EC 1.2.7.-, 1.2.7.1), encoded by sau:SA1131 or sau:SA1132.
- Acetyl-CoA + Dihydrolipoamide <=> CoA + S-Acetyldihydrolipoamide in the cytosol. DIHYDLIPACETRANS-RXN (EC 2.3.1.12), encoded by sau:SA0945.
- Lipoamide + 2-Hydroxyethyl-ThPP <=> TPP + S-Acetyldihydrolipoamide in the cytosol. 2-(alpha-Hydroxyethyl)thiamine diphosphate:lipoamide (EC 1.2.4.1), encoded by sau:SA0944 or sau:SA0943-1.
- Pyruvate + TPP + H+ => CO2 + 2-Hydroxyethyl-ThPP in the cytosol. pyruvate dehydrogenase E1 component alpha subunit (EC 1.2.4.1, 2.2.1.6, 4.1.1.1), encoded by sac:SACOL2043 or sud:ST398NM01_2268 or sau:SA1860 or sau:SA0944 or sau:SA0943-1.
- Protein N-pros-phosphohistidine + ALPHA-D-GLUCOSE <=> 6-O-phosphonato-alpha-D-glucopyranose + Protein histidine in the cytosol. Protein-N(pai)-phosphohistidine:sugar N(pai)-phosphotransferase (EC 2.7.1.69), encoded by vhl:BME96_14850 or sam:MW0163 or sac:SACOL1457 or sam:MW0218 or saun:SAKOR_02528.
- Salicin + Protein N-pros-phosphohistidine <=> Salicin-6P + Protein histidine in the cytosol. Protein-N(pai)-phosphohistidine:sugar N(pai)-phosphotransferase (EC 2.7.1.69), encoded by vhl:BME96_14850 or sac:SACOL1457.
- Salicin-6P + H2O <=> Saligenin + beta-D-Glucose 6-phosphate in the cytosol. Salicin 6-phosphate glucohydrolase (EC 3.2.1.86), encoded by sac:SACOL0251.
- beta-D-Glucose + ATP <=> ADP + H+ + beta-D-Glucose 6-phosphate in the cytosol. Glucokinase (EC 2.7.1.1, 2.7.1.2), encoded by bkw:BkAM31D_08240 or hee:hmeg3_19115 or para:BTO02_05230 or mnr:ACZ75_24340 or sam:MW1499 or mtim:DIR46_18455.
- Arbutin-6P + H2O <=> Quinol + beta-D-Glucose 6-phosphate in the cytosol. Arbutin 6-phosphate glucohydrolase (EC 3.2.1.86), encoded by sac:SACOL0251.
- D-glucose-6-phosphate <=> beta-D-Glucose 6-phosphate in the cytosol. Glucose-6-Phosphate Isomerase (EC 5.1.3.15, 5.3.1.9), encoded by sau:SA0823 or eio:H9L01_02140.
- beta-D-Glucose 6-phosphate <=> D-fructose-6-phosphate in the cytosol. Glucose-6-Phosphate Isomerase (EC 5.3.1.9), encoded by sau:SA0823 or eio:H9L01_02140.
- Ursin + Protein N-pros-phosphohistidine <=> Arbutin-6P + Protein histidine in the cytosol. Protein-N(pai)-phosphohistidine:sugar N(pai)-phosphotransferase (EC 2.7.1.69), encoded by vhl:BME96_14850 or sac:SACOL1457.
- ATP + ALPHA-D-GLUCOSE <=> ADP + H+ + 6-O-phosphonato-alpha-D-glucopyranose in the cytosol. ATP:alpha-D-glucose 6-phosphotransferase (EC 2.7.1.1, 2.7.1.2), encoded by bkw:BkAM31D_08240 or hee:hmeg3_19115 or para:BTO02_05230 or mnr:ACZ75_24340 or sam:MW1499 or mtim:DIR46_18455.
- 6-O-phosphonato-alpha-D-glucopyranose <=> 6-O-phosphonato-beta-D-fructofuranose in the cytosol. RXN-6182 (EC 5.3.1.9), encoded by sau:SA0823 or eio:H9L01_02140.
- H2O + 1,6-di-O-phosphonato-beta-D-fructofuranose <=> Phosphate + 6-O-phosphonato-beta-D-fructofuranose in the cytosol. D-fructose 1,6-diphosphatase (EC 3.1.3.11), encoded by sac:SACOL2527.
- ATP + 6-O-phosphonato-beta-D-fructofuranose <=> ADP + H+ + 1,6-di-O-phosphonato-beta-D-fructofuranose in the cytosol. 6-phosphofructokinase (EC 2.7.1.11), encoded by sah:SaurJH1_1789.
- 1,6-di-O-phosphonato-beta-D-fructofuranose <=> Glycerone-phosphate + Glyceraldehyde3-phosphate in the cytosol. 1,6-Diphosphofructose aldolase (EC 4.1.2.13), encoded by sau:SA2399 or sau:SA1927.
- Glyceraldehyde3-phosphate <=> Glycerone-phosphate in the cytosol. Triosephosphate Isomerase (EC 5.3.1.1), encoded by sux:SAEMRSA15_07010.
- NAD + Phosphate + Glyceraldehyde3-phosphate <=> 1,3-Bisphospho-D-glycerate + NADH + H+ in the cytosol. 3-phosphoglyceraldehyde dehydrogenase (EC 1.2.1.12, 1.2.1.59), encoded by sau:SA1510 or sau:SA0727.
- ATP + 3-Phosphoglycerate <=> ADP + 1,3-Bisphospho-D-glycerate in the cytosol. 3-PGK (EC 2.7.2.3), encoded by sau:SA0728.
- Dihydrolipoamide-E + NAD <=> Enzyme N6-(lipoyl)lysine + NADH + H+ in the cytosol. Enzyme N6-(Dihydrolipoyl)Lysine:Nad+ Oxidoreductase; Dihydrolipoyl Dehydrogenase (EC 1.8.1.4), encoded by grc:GI584_10235 or sau:SA1349 or sau:SA0946.
- 3-Phosphoglycerate <=> 2-Phospho-D-glycerate in the cytosol. 2-Phospho-D-glycerate 2,3-phosphomutase (EC 5.4.2.1, 5.4.2.11, 5.4.2.12), encoded by sah:SaurJH1_0816 or sau:SA2204 or suz:MS7_0366 or seqi:A6J79_07920.
- 2-Phospho-D-glycerate <=> H2O + Phosphoenolpyruvate in the cytosol. 14-3-2-protein (EC 4.2.1.11), encoded by sau:SA0731.
- ATP + Oxaloacetate <=> ADP + CO2 + Phosphoenolpyruvate in the cytosol. ATP:oxaloacetate carboxy-lyase (transphosphorylating) (EC 4.1.1.49), encoded by sau:SA1609.
- ADP + Phosphoenolpyruvate + H+ <=> ATP + Pyruvate in the cytosol. ATP:pyruvate 2-O-phosphotransferase (EC 2.7.1.40), encoded by sau:SA1520.
- NAD + L-Lactate <=> NADH + Pyruvate + H+ in the cytosol. (S)-Lactate:NAD+ oxidoreductase (EC 1.1.1.27), encoded by sau:SA0232 or sam:MW2521.
- Glucose-1-phosphate <=> D-glucose-6-phosphate in the cytosol. Phosphoglucomutase (EC 5.4.2.2, 5.4.2.5), encoded by salx:SALLE_v1c03860 or sac:SACOL2501.
- D-Glucose <=> beta-D-Glucose in the cytosol. Aldose 1-epimerase (EC 5.1.3.3), encoded by sam:MW2258.